One subsystem of SRR9206030.asm1 (Gibbons-Lab/2021_microbiome_course_data), a genome-scale metabolic model of an organism or community that the file does not name: 3 reactions and 2 genes.
The model file names no subsystems; reactions are grouped by the subsystem or pathway that their identifiers have in BiGG, VMH, KEGG or MetaCyc, so a group may be only a fragment of its pathway.

1. Adenosine 5'-phosphosulfate reductase;, EC 1.8.4.10
   Adenosine 5'-phosphosulfate + Reduced thioredoxin → AMP + 2 H+ + Sulfite + Oxidized thioredoxin  (cytosol)
   Genes: k141_121_112 or k141_27_145

2. FMNH2 dependent monooxygenase
   Reduced FMN + O2 + Taurine → Aminoacetaldehyde + FMN C17H19N4O9P + H2O + H+ + Sulfite  (cytosol)

3. Aminoacetaldehyde oxidation
   Aminoacetaldehyde + H2O + NAD+ ⇌ Glycine + 2 H+ + NADH  (cytosol)

Genes: k141_121_112, k141_27_145

Subsystem: Sulfur metabolism